Riboflavin metabolism in Gluconobacter oxydans (strain 621H)
Subsystem of Path2Models BMID000000140867, a genome-scale metabolic model of Gluconobacter oxydans (strain 621H). It holds 12 reactions and 15 genes.
The model assigns no subsystems; reactions are grouped by the KEGG pathway of their KEGG reaction, so a group may be only a fragment of its pathway. Arrows are two-way because the pipeline did not curate directions.

1. ATP:FMN adenylyltransferase, EC 2.7.7.2
   H(+) + ATP + flavin mononucleotide ⇌ diphosphate(3-) + FAD  (intracellular)
   Genes: GOX1245 or MetaCyc_GHB3_1243_MONOMER

2. GTP 7,8-8,9-dihydrolase (diphosphate-forming), EC 3.5.4.25
   3 H2O + GTP ⇌ 2 H(+) + diphosphate(3-) + formate + 2,5-diamino-4-hydroxy-6-(5-phosphonatoribosylamino)pyrimidine(3-)  (intracellular)
   Genes: GOX0980 or MetaCyc_GHB3_978_MONOMER

3. 2,5-Diamino-6-hydroxy-4-(5-phosphoribosylamino)-pyrimidine 2-aminohydrolase, EC 3.5.4.26
   H(+) + H2O + 2,5-diamino-4-hydroxy-6-(5-phosphonatoribosylamino)pyrimidine(3-) ⇌ NH4(+) + 5-amino-6-(5-phospho-D-ribosylamino)uracil  (intracellular)
   Genes: GOX0978 or MetaCyc_GHB3_976_MONOMER

4. 5-amino-6-(5-phosphoribitylamino)uracil:NADP+ 1'-oxidoreductase, EC 1.1.1.193
   H(+) + 5-amino-6-(5-phospho-D-ribosylamino)uracil + NADPH ⇌ 5-amino-6-(5-phospho-D-ribitylamino)uracil + NADP(+)  (intracellular)
   Genes: GOX0978 or MetaCyc_GHB3_976_MONOMER

5. R07280, EC 3.1.3.-
   5-amino-6-(D-ribitylamino)uracil + phosphate ⇌ 5-amino-6-(5-phospho-D-ribitylamino)uracil + H2O  (intracellular)

6. FMNH2:NADP+ oxidoreductase, EC 1.5.1.-, 1.5.1.29, 1.5.1.38, 1.5.1.39
   2 H(+) + flavin mononucleotide + NADPH ⇌ FMNH2 + NADP(+)  (intracellular)
   Genes: MetaCyc_GHB3_201_MONOMER

7. D-ribulose 5-phosphate formate-lyase (L-3,4-dihydroxybutan-2-one 4-phosphate-forming), EC 4.1.99.12
   H(+) + 1-deoxy-L-glycero-tetrulose 4-phosphate + formate ⇌ D-ribulose 5-phosphate(2-)  (intracellular)
   Genes: GOX0980 or MetaCyc_GHB3_978_MONOMER

8. riboflavin-5-phosphate phosphohydrolase (acid optimum), EC 3.1.3.-, 3.1.3.2
   H2O + flavin mononucleotide ⇌ riboflavin + phosphate  (intracellular)
   Genes: GOX0994 or GOX1076 or GOX1624 or GOX1940

9. ATP:riboflavin 5'-phosphotransferase, EC 2.7.1.26
   H(+) + flavin mononucleotide + ADP ⇌ riboflavin + ATP  (intracellular)
   Genes: GOX1245 or MetaCyc_GHB3_1243_MONOMER

10. 6,7-Dimethyl-8-(1-D-ribityl)lumazine:6,7-dimethyl-8-(1-D-ribityl)lumazine 2,3-butanediyltransferase, EC 2.5.1.9
   H(+) + riboflavin + 5-amino-6-(D-ribitylamino)uracil ⇌ H(+) + 2 6,7-dimethyl-8-(1-D-ribityl)lumazine  (intracellular)
   Genes: GOX0979 or MetaCyc_GHB3_977_MONOMER or MetaCyc_GHB3_979_MONOMER

11. 5-amino-6-(D-ribitylamino)uracil butanedionetransferase, EC 2.5.1.78, 2.5.1.9
   H(+) + 6,7-dimethyl-8-(1-D-ribityl)lumazine + 2 H2O + phosphate ⇌ H(+) + 1-deoxy-L-glycero-tetrulose 4-phosphate + 5-amino-6-(D-ribitylamino)uracil  (intracellular)
   Genes: GOX0981 or MetaCyc_GHB3_979_MONOMER

12. CTP:riboflavin 5'-phosphotransferase, EC 2.7.1.161
   H(+) + CDP + flavin mononucleotide ⇌ riboflavin + CTP(3-)  (intracellular)
   Genes: GOX1245

Genes: GOX0980, MetaCyc_GHB3_978_MONOMER, GOX1245, MetaCyc_GHB3_1243_MONOMER, GOX0994, GOX1076, GOX1624, GOX1940, GOX0978, MetaCyc_GHB3_976_MONOMER, GOX0981, MetaCyc_GHB3_979_MONOMER, GOX0979, MetaCyc_GHB3_977_MONOMER, MetaCyc_GHB3_201_MONOMER